One subsystem of EMBL GEMs Bradyrhizobium elkanii WSM2783, a genome-scale metabolic model of Bradyrhizobium elkanii WSM2783: 25 reactions and 36 genes.
The model file names no subsystems; reactions are grouped by the subsystem or pathway that their identifiers have in BiGG, VMH, KEGG or MetaCyc, so a group may be only a fragment of its pathway.

1. Calcium transport via ABC system, EC 3.6.3.8
   ATP [cytosol] + H2O [cytosol] + Calcium [extracellular space] → ADP [cytosol] + Calcium [cytosol] + H+ [cytosol] + Phosphate [cytosol]
   Genes: WP_035691675.1

2. Cytochrome oxidase bd (ubiquinol-8: 2 protons) (periplasm)
   2 H+ [cytosol] + 0.5 O2 [cytosol] + Ubiquinol-8 [cytosol] → H2O [cytosol] + Ubiquinone-8 [cytosol] + 2 H+ [periplasm]
   Genes: WP_028163402.1 and WP_028163403.1

3. Cytochrome oxidase bo3 (ubiquinol-8: 2.5 protons)
   2.5 H+ [cytosol] + 0.5 O2 [cytosol] + Ubiquinol-8 [cytosol] → H2O [cytosol] + Ubiquinone-8 [cytosol] + 2.5 H+ [extracellular space]
   Genes: WP_028164265.1 and WP_028167720.1 and WP_028167721.1 and WP_080664019.1

4. Cytochrome oxidase bo3 (ubiquinol-8: 4 protons) (periplasm)
   4 H+ [cytosol] + 0.5 O2 [cytosol] + Ubiquinol-8 [cytosol] → H2O [cytosol] + Ubiquinone-8 [cytosol] + 4 H+ [periplasm]
   Genes: (WP_028164265.1 and WP_028164266.1 and WP_028167721.1 and WP_080664019.1) or (WP_028164265.1 and WP_028167720.1 and WP_028167721.1 and WP_080664019.1)

5. Glycerol-3-phosphate dehydrogenase (ubiquinone-8)
   Glycerol 3-phosphate + Ubiquinone-8 → Dihydroxyacetone phosphate + Ubiquinol-8  (cytosol)
   Genes: WP_028162564.1

6. Glucose dehydrogenase (ubiquinone-8 as acceptor)
   Ubiquinone-8 [cytosol] + D-Glucose [extracellular space] + H2O [extracellular space] → Ubiquinol-8 [cytosol] + D-Gluconate [extracellular space] + H+ [extracellular space]
   Genes: WP_035689981.1

7. Glucose dehydrogenase (ubiquinone-8 as acceptor) (periplasm)
   Ubiquinone-8 [cytosol] + D-Glucose [periplasm] + H2O [periplasm] → Ubiquinol-8 [cytosol] + D-Gluconate [periplasm] + H+ [periplasm]
   Genes: WP_028165227.1 or WP_035689981.1 or WP_051396899.1

8. D-lactate dehydrogenase
   D-Lactate + Ubiquinone-8 → Pyruvate + Ubiquinol-8  (cytosol)
   Genes: WP_080663612.1

9. Pyruvate oxidase
   H2O + Pyruvate + Ubiquinone-8 → Acetate + CO2 + Ubiquinol-8  (cytosol)
   Genes: WP_028162503.1

10. L-Lactate dehydrogenase (ubiquinone), EC 1.1.2.3
   L-Lactate + Ubiquinone-8 → Pyruvate + Ubiquinol-8  (cytosol)
   Genes: WP_028163858.1 or WP_035690114.1

11. L-Lactate dehydrogenase (menaquinone), EC 1.1.2.3
   L-Lactate + Menaquinone 8 → Menaquinol 8 + Pyruvate  (cytosol)
   Genes: WP_028163858.1 or WP_035690114.1

12. NADH dehydrogenase (menaquinone-8 & 0 protons)
   H+ + Menaquinone 8 + Nicotinamide adenine dinucleotide - reduced → Menaquinol 8 + Nicotinamide adenine dinucleotide  (cytosol)
   Genes: WP_028163425.1 or WP_028166983.1 or WP_028169295.1

13. NADH dehydrogenase (ubiquinone-8 )
   H+ + Nicotinamide adenine dinucleotide - reduced + Ubiquinone-8 → Nicotinamide adenine dinucleotide + Ubiquinol-8  (cytosol)
   Genes: WP_028163425.1 or WP_028169295.1

14. NADPH Quinone Reductase (Ubiquinone-8)
   H+ + Nicotinamide adenine dinucleotide phosphate - reduced + Ubiquinone-8 → Nicotinamide adenine dinucleotide phosphate + Ubiquinol-8  (cytosol)
   Genes: WP_028161858.1 or WP_028162406.1

15. NADPH Quinone Reductase (Menaquinone-8)
   H+ + Menaquinone 8 + Nicotinamide adenine dinucleotide phosphate - reduced → Menaquinol 8 + Nicotinamide adenine dinucleotide phosphate  (cytosol)
   Genes: WP_028161858.1 or WP_028166983.1

16. NAD transhydrogenase, EC 1.6.1.3
   Nicotinamide adenine dinucleotide + Nicotinamide adenine dinucleotide phosphate - reduced → Nicotinamide adenine dinucleotide - reduced + Nicotinamide adenine dinucleotide phosphate  (cytosol)
   Genes: WP_028166993.1 and WP_028166995.1

17. QRr
   H+ + Nicotinamide adenine dinucleotide phosphate - reduced + Ubiquinone → Nicotinamide adenine dinucleotide phosphate + Ubiquinol  (cytosol)
   Genes: WP_028163737.1

18. NAD(P) transhydrogenase, EC 1.6.1.1
   Nicotinamide adenine dinucleotide - reduced [cytosol] + Nicotinamide adenine dinucleotide phosphate [cytosol] + 2 H+ [extracellular space] → 2 H+ [cytosol] + Nicotinamide adenine dinucleotide [cytosol] + Nicotinamide adenine dinucleotide phosphate - reduced [cytosol]
   Genes: WP_028166993.1 and WP_028166995.1

19. NAD(P) transhydrogenase (periplasm), EC 1.6.1.1
   Nicotinamide adenine dinucleotide - reduced [cytosol] + Nicotinamide adenine dinucleotide phosphate [cytosol] + 2 H+ [periplasm] → 2 H+ [cytosol] + Nicotinamide adenine dinucleotide [cytosol] + Nicotinamide adenine dinucleotide phosphate - reduced [cytosol]
   Genes: WP_028166993.1 and WP_028166995.1

20. Thioredoxin reductase (NADPH), EC 1.8.1.9
   H+ + Nicotinamide adenine dinucleotide phosphate - reduced + Oxidized thioredoxin → Nicotinamide adenine dinucleotide phosphate + Reduced thioredoxin  (cytosol)
   Genes: WP_028163597.1 or WP_028165038.1 or WP_028165396.1 or WP_028165626.1 or WP_028166222.1 or WP_035690405.1 or (WP_027580982.1 and WP_028165396.1) or (WP_028165228.1 and WP_028165396.1)

21. CYO1a
   2 H+ [cytosol] + 2 Ferricytochrome c [cytosol] + Ubiquinol [cytosol] → 2 H+ [extracellular space] + 2 Ferrocytochrome c C42H53FeN8O6S2 [cytosol] + Ubiquinone [cytosol]

22. CYO1b
   0.5 O2 + 2 Ferrocytochrome c C42H53FeN8O6S2 → H2O + 2 Ferricytochrome c  (cytosol)
   Genes: WP_028167934.1 and WP_028167935.1 and WP_028167938.1 and WP_028167939.1

23. Dimethyl sulfoxide reductase (Demethylmenaquinol 8)
   2-Demethylmenaquinol 8 [cytosol] + Dimethyl sulfoxide [extracellular space] → 2-Demethylmenaquinone 8 [cytosol] + Dimethyl sulfide [extracellular space] + H2O [extracellular space]

24. NADH dehydrogenase (demethylmenaquinone-8 & 0 protons)
   2-Demethylmenaquinone 8 + H+ + Nicotinamide adenine dinucleotide - reduced → 2-Demethylmenaquinol 8 + Nicotinamide adenine dinucleotide  (cytosol)
   Genes: WP_028163425.1 or WP_028169295.1

25. NADPH Quinone Reductase (2-Demethylmenaquinone-8)
   2-Demethylmenaquinone 8 + H+ + Nicotinamide adenine dinucleotide phosphate - reduced → 2-Demethylmenaquinol 8 + Nicotinamide adenine dinucleotide phosphate  (cytosol)
   Genes: WP_028161858.1

Genes: WP_035691675.1, WP_028167934.1, WP_028167935.1, WP_028167938.1, WP_028167939.1, WP_028163402.1, WP_028163403.1, WP_028164265.1, WP_028167720.1, WP_028167721.1, WP_080664019.1, WP_028164266.1, WP_028162564.1, WP_035689981.1, WP_028165227.1, WP_051396899.1, WP_080663612.1, WP_028163858.1, WP_035690114.1, WP_028163425.1, WP_028166983.1, WP_028169295.1, WP_028161858.1, WP_028162406.1, WP_028166993.1, WP_028166995.1, WP_028162503.1, WP_028163737.1, WP_028163597.1, WP_028165038.1, WP_028165396.1, WP_028165626.1, WP_028166222.1, WP_035690405.1, WP_027580982.1, WP_028165228.1

Subsystem: Oxidative Phosphorylation